One subsystem of Path2Models BMID000000140690, a genome-scale metabolic model of Planctomyces limnophilus (strain ATCC 43296 / DSM 3776 / IFAM 1008 / 290): 4 reactions and 6 genes.
The model assigns no subsystems; reactions are grouped by the KEGG pathway of their KEGG reaction, so a group may be only a fragment of its pathway. Arrows are two-way because the pipeline did not curate directions.

reaction | equation | compartment | EC | gene rule | PMID
L-Alanine:NAD+ oxidoreductase (deaminating) | H2O + L-alanine zwitterion + NAD(+) ⇌ H(+) + NADH(2-) + NH4(+) + pyruvate | intracellular | 1.4.1.1 | Plim_3804 | -
L-glutamate:NAD+ oxidoreductase (deaminating) | H2O + NAD(+) + L-glutamate ⇌ H(+) + NADH(2-) + NH4(+) + 2-oxoglutarate | intracellular | 1.4.1.2, 1.4.1.3, 1.4.1.4 | Plim_0135 or Plim_2693 or Plim_2694 | -
(5-L-glutamyl)-peptide:taurine 5-glutamyltransferase | taurine + (5-L-Glutamyl)-peptide ⇌ a peptide + 5-Glutamyl-taurine | intracellular | 2.3.2.2 | Plim_3208 | -
ATP:acetate phosphotransferase | acetyl phosphate(2-) + ADP ⇌ acetate + ATP | intracellular | 2.7.2.1, 2.7.2.15 | Plim_1754 | -

Genes: Plim_3804, Plim_3208, Plim_1754, Plim_0135, Plim_2693, Plim_2694

Subsystem: Taurine and hypotaurine metabolism